HOT1A3_DRAM_genome_annotated_EC_2023_05_03_10_00_30_gapfill_model_SEED_model (wosnat/HOT1A3-model): Amino sugar and nucleotide sugar metabolism
Organism: an organism or community that the file does not name
4 reactions.
The model file names no subsystems; reactions are grouped by the subsystem or pathway that their identifiers have in BiGG, VMH, KEGG or MetaCyc, so a group may be only a fragment of its pathway.

- D-Glucosamine1-phosphate + Acetyl-CoA -> H+ + N-Acetyl-D-glucosamine1-phosphate + CoA in the cytosol_0. Acetyl-CoA:D-glucosamine-1-phosphate N-acetyltransferase (EC 2.3.1.157), encoded by unknown gene.
- N-Acetyl-D-glucosamine 6-phosphate -> N-Acetyl-D-glucosamine1-phosphate in the cytosol_0. N-Acetyl-D-glucosamine 1-phosphate 1,6-phosphomutase (EC 5.4.2.3), encoded by unknown gene.
- UDP-N-acetylglucosamine + Phosphoenolpyruvate -> Phosphate + UDP-N-acetylglucosamine enolpyruvate in the cytosol_0. Phosphoenolpyruvate UDP N acetyl D glucosamine 1 carboxyvinyl transferase (EC 2.5.1.7), encoded by unknown gene.
- NADPH + UDP-N-acetylglucosamine enolpyruvate + H+ -> NADP + UDP-MurNAc in the cytosol_0. UDP-N-acetylmuramate:NADP+ oxidoreductase (EC 1.1.1.158, 1.3.1.98), encoded by unknown gene.